One subsystem of 2702.502 (emmamglass/bacterialvaginosis_interactions), a genome-scale metabolic model of Gardnerella vaginalis: 3 reactions and 2 genes.
The model file names no subsystems; reactions are grouped by the subsystem or pathway that their identifiers have in BiGG, VMH, KEGG or MetaCyc, so a group may be only a fragment of its pathway.
Identifiers like gva:HMPREF0424_0584 are KEGG genes, often of other species, which seem to stand in for this genome's matching genes.

- L-Malate + NAD <-> Oxaloacetate + NADH + H+ in the cytosol. Malate Dehydrogenase (Nad) (EC 1.1.1.299, 1.1.1.37), encoded by gva:HMPREF0424_0584.
- ATP + CoA + Citrate <-> ADP + Phosphate + Acetyl-CoA + Oxaloacetate in the cytosol. Acetyl-Coa:Oxaloacetate C-Acetyltransferase [(Pro-S)-Carboxymethyl-Forming, Adp-Phosphorylating] (EC 2.3.3.8), no gene assigned.
- Succinate + Q <-> QH2 + Fumarate in the cytosol. Complex_II (EC 1.3.5.1), encoded by gva:HMPREF0424_0867.

Genes: gva:HMPREF0424_0584, gva:HMPREF0424_0867

Subsystem: Citrate cycle (TCA cycle)